# Cardiolipin Biosynthesis CL(i-12:0/i-24:0/i-21:0/a-25:0)[rac] (SMP0586803)

Organism: Bos taurus
Category: Metabolite Pathway / Metabolic
Propagated by homology from SMP0495211

## Reactions among these elements
1. Dihydroxyacetone phosphate + NADH => Glycerol 3-phosphate + NAD; enzyme: Glycerol-3-phosphate dehydrogenase [NAD(+)], cytoplasmic (GPD1)
2. Isododecanoyl-CoA + Glycerol 3-phosphate => Coenzyme A + LysoPA(i-12:0/0:0); enzyme: Glycerol-3-phosphate acyltransferase
3. LysoPA(i-12:0/0:0) + Isotetracosanoyl-CoA => PA(i-12:0/i-24:0) + Coenzyme A; enzyme: 1-Acyl-sn-glycerol-3-phosphate acyltransferase epsilon
4. Cytidine triphosphate + PA(i-12:0/i-24:0) => Pyrophosphate + CDP-DG(i-12:0/i-24:0); enzyme: Phosphatidate cytidylyltransferase 2
5. CDP-DG(i-12:0/i-24:0) + Glycerol 3-phosphate => PGP(i-12:0/i-24:0) + Cytidine monophosphate; enzyme: CDP-diacylglycerol--glycerol-3-phosphate 3-phosphatidyltransferase, mitochondrial

## Proteins
Glycerol-3-phosphate dehydrogenase [NAD(+)], cytoplasmic (GPD1, Q5EA88); Glycerol-3-phosphate dehydrogenase [NAD(+)], cytoplasmic (GPD1, Q2HJE6); Phosphatidate cytidylyltransferase 2 (CDS2, A0JNC1); CDP-diacylglycerol--glycerol-3-phosphate 3-phosphatidyltransferase, mitochondrial (PGS1, Q2KJ28); Glycerol-3-phosphate acyltransferase; 1-Acyl-sn-glycerol-3-phosphate acyltransferase epsilon; Phosphatidylglycerophosphatase and protein-tyrosine phosphatase 1; Cardiolipin synthase

## Genes in the diagram
GPAM, AGPAT4, PTPMT1, CRLS1

## Metabolites
CDP-DG(i-12:0/i-24:0); CDP-DG(i-21:0/a-25:0); Coenzyme A; Cytidine monophosphate; Cytidine triphosphate; Dihydroxyacetone phosphate; Glycerol 3-phosphate; Hydrogen Ion; Isododecanoyl-CoA; Isotetracosanoyl-CoA; LysoPA(i-12:0/0:0); NAD; NADH; PA(i-12:0/i-24:0); PG(16:0/16:0); PGP(i-12:0/i-24:0); Phosphate; Pyrophosphate; Water

## Description
Cardiolipin (CL) is an important component of the inner mitochondrial membrane where it constitutes about 20% of the total lipid composition. It is essential for the optimal function of numerous enzymes that are involved in mitochondrial energy metabolism (Wikipedia). Cardiolipin biosynthesis occurs mainly in the mitochondria, but there also exists an alternative synthesis route for CDP-diacylglycerol that takes place in the endoplasmic reticulum. This second route may supplement this pathway. All membrane-localized enzymes are coloured dark green in the image. First, dihydroxyacetone phosphate (or glycerone phosphate) from glycolysis is used by the cytosolic enzyme glycerol-3-phosphate dehydrogenase [NAD(+)] to synthesize sn-glycerol 3-phosphate. Second, the mitochondrial outer membrane enzyme glycerol-3-phosphate acyltransferase esterifies an acyl-group to the sn-1 position of sn-glycerol 3-phosphate to form 1-acyl-sn-glycerol 3-phosphate (lysophosphatidic acid or LPA). Third, the enzyme 1-acyl-sn-glycerol-3-phosphate acyltransferase converts LPA into phosphatidic acid (PA or 1,2-diacyl-sn-glycerol 3-phosphate) by esterifying an acyl-group to the sn-2 position of the glycerol backbone. PA is then transferred to the inner mitochondrial membrane to continue cardiolipin synthesis. Fourth, magnesium-dependent phosphatidate cytidylyltransferase catalyzes the conversion of PA into CDP-diacylglycerol. Fifth, CDP-diacylglycerol--glycerol-3-phosphate 3-phosphatidyltransferase synthesizes phosphatidylglycerophosphate (PGP). Sixth, phosphatidylglycerophosphatase and protein-tyrosine phosphatase dephosphorylates PGP to form phosphatidylglycerol (PG). Last, cardiolipin synthase catalyzes the synthesis of cardiolipin by transferring a phosphatidyl group from a second CDP-diacylglycerol to PG. It requires a divalent metal cation cofactor.

## References
PMID 16305752, PMID 16276094, PMID 19393038